Transport in Carnobacterium maltaromaticum (part 2 of 2)
Subsystem of Carnobacterium_maltaromaticum_A40_bc84__testmultiplegenomes.RAST.fbamodel (TheMEMOLab/SalmonMicrobialGenomeAtlas_SMGA), a genome-scale metabolic model of Carnobacterium maltaromaticum. It holds 121 reactions and 244 genes.
The model file names no subsystems; reactions are grouped by the subsystem or pathway that their identifiers have in BiGG, VMH, KEGG or MetaCyc, so a group may be only a fragment of its pathway.

47. Butyro-betaine ABC transport (rxn05193_c0)
   H2O [cytosol_0] + ATP [cytosol_0] + Butyro-betaine [extracellular_0] → ADP [cytosol_0] + Phosphate [cytosol_0] + H+ [cytosol_0] + Butyro-betaine [cytosol_0]
   Genes: (Carnobacterium_maltaromaticum_A40_bc84__testmultiplegenomes.RAST.CDS.1178 or Carnobacterium_maltaromaticum_A40_bc84__testmultiplegenomes.RAST.CDS.1632) and (Carnobacterium_maltaromaticum_A40_bc84__testmultiplegenomes.RAST.CDS.1630 or Carnobacterium_maltaromaticum_A40_bc84__testmultiplegenomes.RAST.CDS.1178 or Carnobacterium_maltaromaticum_A40_bc84__testmultiplegenomes.RAST.CDS.1631) and (Carnobacterium_maltaromaticum_A40_bc84__testmultiplegenomes.RAST.CDS.1633 or Carnobacterium_maltaromaticum_A40_bc84__testmultiplegenomes.RAST.CDS.1180 or Carnobacterium_maltaromaticum_A40_bc84__testmultiplegenomes.RAST.CDS.1179)

48. Gly-Cys ABC transporters (rxn12848_c0), EC 3.A.1.5.-
   H2O [cytosol_0] + ATP [cytosol_0] + Gly-Cys [extracellular_0] → ADP [cytosol_0] + Phosphate [cytosol_0] + H+ [cytosol_0] + Gly-Cys [cytosol_0]
   Genes: Carnobacterium_maltaromaticum_A40_bc84__testmultiplegenomes.RAST.CDS.2621 or Carnobacterium_maltaromaticum_A40_bc84__testmultiplegenomes.RAST.CDS.2620

49. putrescine transport via ABC system (rxn05163_c0), EC 3.6.3.31
   H2O [cytosol_0] + ATP [cytosol_0] + Putrescine [extracellular_0] → ADP [cytosol_0] + Phosphate [cytosol_0] + H+ [cytosol_0] + Putrescine [cytosol_0]
   Genes: (Carnobacterium_maltaromaticum_A40_bc84__testmultiplegenomes.RAST.CDS.468 or Carnobacterium_maltaromaticum_A40_bc84__testmultiplegenomes.RAST.CDS.4014 or Carnobacterium_maltaromaticum_A40_bc84__testmultiplegenomes.RAST.CDS.4015) or (Carnobacterium_maltaromaticum_A40_bc84__testmultiplegenomes.RAST.CDS.4011 or Carnobacterium_maltaromaticum_A40_bc84__testmultiplegenomes.RAST.CDS.469 or Carnobacterium_maltaromaticum_A40_bc84__testmultiplegenomes.RAST.CDS.4012) or (Carnobacterium_maltaromaticum_A40_bc84__testmultiplegenomes.RAST.CDS.466 or Carnobacterium_maltaromaticum_A40_bc84__testmultiplegenomes.RAST.CDS.4013) or (Carnobacterium_maltaromaticum_A40_bc84__testmultiplegenomes.RAST.CDS.4016 or Carnobacterium_maltaromaticum_A40_bc84__testmultiplegenomes.RAST.CDS.467)

50. Transport of putrescine extracellular (rxn05687_c0)
   Putrescine [extracellular_0] + H+ [extracellular_0] ⇌ H+ [cytosol_0] + Putrescine [cytosol_0]
   Genes: unknown gene

51. Xanthine ion-coupled transport (rxn05202_c0), EC 2.A.40.-.-
   H+ [extracellular_0] + XAN [extracellular_0] ⇌ H+ [cytosol_0] + XAN [cytosol_0]
   Genes: Carnobacterium_maltaromaticum_A40_bc84__testmultiplegenomes.RAST.CDS.1004

52. allantoin transport in via proton symport (rxn05682_c0)
   H+ [extracellular_0] + Allantoin [extracellular_0] ⇌ H+ [cytosol_0] + Allantoin [cytosol_0]
   Genes: Carnobacterium_maltaromaticum_A40_bc84__testmultiplegenomes.RAST.CDS.230 or Carnobacterium_maltaromaticum_A40_bc84__testmultiplegenomes.RAST.CDS.228 or Carnobacterium_maltaromaticum_A40_bc84__testmultiplegenomes.RAST.CDS.229

53. riboflavin transport in via proton symport (rxn05645_c0)
   H+ [extracellular_0] + Riboflavin [extracellular_0] ⇌ H+ [cytosol_0] + Riboflavin [cytosol_0]
   Genes: Carnobacterium_maltaromaticum_A40_bc84__testmultiplegenomes.RAST.CDS.1761

54. K plus importing ATPase (rxn08762_c0), EC 3.6.3.10, 3.6.3.12, 7.2.2.d
   H2O [cytosol_0] + ATP [cytosol_0] + K+ [extracellular_0] → ADP [cytosol_0] + Phosphate [cytosol_0] + H+ [cytosol_0] + K+ [cytosol_0]
   Genes: Carnobacterium_maltaromaticum_A40_bc84__testmultiplegenomes.RAST.CDS.798 or Carnobacterium_maltaromaticum_A40_bc84__testmultiplegenomes.RAST.CDS.799 or Carnobacterium_maltaromaticum_A40_bc84__testmultiplegenomes.RAST.CDS.796

55. iron (II) transport via diffusion (extracellular to periplasm) (rxn08475_c0)
   Fe2+ [cytosol_0] ⇌ Fe2+ [extracellular_0]
   Genes: Carnobacterium_maltaromaticum_A40_bc84__testmultiplegenomes.RAST.CDS.2298 or Carnobacterium_maltaromaticum_A40_bc84__testmultiplegenomes.RAST.CDS.2299

56. Maltose-ABC transport (rxn05170_c0), EC 3.6.3.18, 3.6.3.19, 3.A.1.1.-
   H2O [cytosol_0] + ATP [cytosol_0] + Maltose [extracellular_0] → ADP [cytosol_0] + Phosphate [cytosol_0] + H+ [cytosol_0] + Maltose [cytosol_0]
   Genes: Carnobacterium_maltaromaticum_A40_bc84__testmultiplegenomes.RAST.CDS.2788 or (Carnobacterium_maltaromaticum_A40_bc84__testmultiplegenomes.RAST.CDS.2615 or Carnobacterium_maltaromaticum_A40_bc84__testmultiplegenomes.RAST.CDS.497 or Carnobacterium_maltaromaticum_A40_bc84__testmultiplegenomes.RAST.CDS.2614 or Carnobacterium_maltaromaticum_A40_bc84__testmultiplegenomes.RAST.CDS.496) or Carnobacterium_maltaromaticum_A40_bc84__testmultiplegenomes.RAST.CDS.2787 or Carnobacterium_maltaromaticum_A40_bc84__testmultiplegenomes.RAST.CDS.2616 or (Carnobacterium_maltaromaticum_A40_bc84__testmultiplegenomes.RAST.CDS.2786 or Carnobacterium_maltaromaticum_A40_bc84__testmultiplegenomes.RAST.CDS.2785)

57. Glycine betaine transport via ABC system (rxn05181_c0), EC 3.A.1.12.-
   H2O [cytosol_0] + ATP [cytosol_0] + BET [extracellular_0] → ADP [cytosol_0] + Phosphate [cytosol_0] + H+ [cytosol_0] + BET [cytosol_0]
   Genes: (Carnobacterium_maltaromaticum_A40_bc84__testmultiplegenomes.RAST.CDS.1180 or Carnobacterium_maltaromaticum_A40_bc84__testmultiplegenomes.RAST.CDS.1179 or Carnobacterium_maltaromaticum_A40_bc84__testmultiplegenomes.RAST.CDS.1633) or ((Carnobacterium_maltaromaticum_A40_bc84__testmultiplegenomes.RAST.CDS.1180 or Carnobacterium_maltaromaticum_A40_bc84__testmultiplegenomes.RAST.CDS.1179 or Carnobacterium_maltaromaticum_A40_bc84__testmultiplegenomes.RAST.CDS.1633) and (Carnobacterium_maltaromaticum_A40_bc84__testmultiplegenomes.RAST.CDS.1178 or Carnobacterium_maltaromaticum_A40_bc84__testmultiplegenomes.RAST.CDS.1630 or Carnobacterium_maltaromaticum_A40_bc84__testmultiplegenomes.RAST.CDS.1631) and (Carnobacterium_maltaromaticum_A40_bc84__testmultiplegenomes.RAST.CDS.1178 or Carnobacterium_maltaromaticum_A40_bc84__testmultiplegenomes.RAST.CDS.1632))

58. ATP phosphohydrolase ferric ion transporting (rxn05195_c0), EC 3.6.3.30, 7.2.2.e
   H2O [cytosol_0] + ATP [cytosol_0] + fe3 [extracellular_0] → ADP [cytosol_0] + Phosphate [cytosol_0] + H+ [cytosol_0] + fe3 [cytosol_0]
   Genes: unknown gene

59. manganese transport in via proton symport (rxn05618_c0), EC 2.A.55.-.-
   Mn2+ [extracellular_0] + H+ [extracellular_0] → Mn2+ [cytosol_0] + H+ [cytosol_0]
   Genes: Carnobacterium_maltaromaticum_A40_bc84__testmultiplegenomes.RAST.CDS.1897

60. cobalt (Co+2) transport via diffusion (extracellular to periplasm) (rxn08241_c0)
   Co2+ [cytosol_0] ⇌ Co2+ [extracellular_0]
   Genes: Carnobacterium_maltaromaticum_A40_bc84__testmultiplegenomes.RAST.CDS.2433 or Carnobacterium_maltaromaticum_A40_bc84__testmultiplegenomes.RAST.CDS.128 or Carnobacterium_maltaromaticum_A40_bc84__testmultiplegenomes.RAST.CDS.3860 or Carnobacterium_maltaromaticum_A40_bc84__testmultiplegenomes.RAST.CDS.2432 or Carnobacterium_maltaromaticum_A40_bc84__testmultiplegenomes.RAST.CDS.3859

61. arsenobetaine transport in via ABC system (rxn05504_c0)
   H2O [cytosol_0] + ATP [cytosol_0] + ARSENOBETAINE [extracellular_0] → ADP [cytosol_0] + Phosphate [cytosol_0] + H+ [cytosol_0] + ARSENOBETAINE [cytosol_0]
   Genes: (Carnobacterium_maltaromaticum_A40_bc84__testmultiplegenomes.RAST.CDS.1179 or Carnobacterium_maltaromaticum_A40_bc84__testmultiplegenomes.RAST.CDS.1180 or Carnobacterium_maltaromaticum_A40_bc84__testmultiplegenomes.RAST.CDS.1633) and (Carnobacterium_maltaromaticum_A40_bc84__testmultiplegenomes.RAST.CDS.1178 or Carnobacterium_maltaromaticum_A40_bc84__testmultiplegenomes.RAST.CDS.1630 or Carnobacterium_maltaromaticum_A40_bc84__testmultiplegenomes.RAST.CDS.1631) and (Carnobacterium_maltaromaticum_A40_bc84__testmultiplegenomes.RAST.CDS.1632 or Carnobacterium_maltaromaticum_A40_bc84__testmultiplegenomes.RAST.CDS.1178)

62. L-methionine S-oxide transport via ABC system (rxn05613_c0)
   H2O [cytosol_0] + ATP [cytosol_0] + L-Methionine S-oxide [extracellular_0] → ADP [cytosol_0] + Phosphate [cytosol_0] + H+ [cytosol_0] + L-Methionine S-oxide [cytosol_0]
   Genes: (Carnobacterium_maltaromaticum_A40_bc84__testmultiplegenomes.RAST.CDS.3223 or Carnobacterium_maltaromaticum_A40_bc84__testmultiplegenomes.RAST.CDS.1121 or Carnobacterium_maltaromaticum_A40_bc84__testmultiplegenomes.RAST.CDS.1120) and (Carnobacterium_maltaromaticum_A40_bc84__testmultiplegenomes.RAST.CDS.209 or Carnobacterium_maltaromaticum_A40_bc84__testmultiplegenomes.RAST.CDS.3224 or Carnobacterium_maltaromaticum_A40_bc84__testmultiplegenomes.RAST.CDS.1122)

63. Mercury (Hg+2) ABC transporter (periplasm) (rxn08715_c0)
   H2O [cytosol_0] + ATP [cytosol_0] + Hg2+ [cytosol_0] → ADP [cytosol_0] + Phosphate [cytosol_0] + H+ [cytosol_0] + Hg2+ [extracellular_0]
   Genes: Carnobacterium_maltaromaticum_A40_bc84__testmultiplegenomes.RAST.CDS.2757 or Carnobacterium_maltaromaticum_A40_bc84__testmultiplegenomes.RAST.CDS.1642 or Carnobacterium_maltaromaticum_A40_bc84__testmultiplegenomes.RAST.CDS.808 or Carnobacterium_maltaromaticum_A40_bc84__testmultiplegenomes.RAST.CDS.1643 or Carnobacterium_maltaromaticum_A40_bc84__testmultiplegenomes.RAST.CDS.1641 or Carnobacterium_maltaromaticum_A40_bc84__testmultiplegenomes.RAST.CDS.825 or Carnobacterium_maltaromaticum_A40_bc84__testmultiplegenomes.RAST.CDS.4068 or Carnobacterium_maltaromaticum_A40_bc84__testmultiplegenomes.RAST.CDS.3614

64. ethanolamine transport in/out via proton symport (rxn05551_c0), EC 2.A.3.5.-
   H+ [extracellular_0] + Aminoethanol [extracellular_0] ⇌ H+ [cytosol_0] + Aminoethanol [cytosol_0]
   Genes: Carnobacterium_maltaromaticum_A40_bc84__testmultiplegenomes.RAST.CDS.537

65. monosaccharide transporting ATPase (rxn05160_c0), EC 3.6.3.17
   H2O [cytosol_0] + ATP [cytosol_0] + D-Ribose [extracellular_0] → ADP [cytosol_0] + Phosphate [cytosol_0] + H+ [cytosol_0] + D-Ribose [cytosol_0]
   Genes: Carnobacterium_maltaromaticum_A40_bc84__testmultiplegenomes.RAST.CDS.3236 or Carnobacterium_maltaromaticum_A40_bc84__testmultiplegenomes.RAST.CDS.3235 or Carnobacterium_maltaromaticum_A40_bc84__testmultiplegenomes.RAST.CDS.3239 or (Carnobacterium_maltaromaticum_A40_bc84__testmultiplegenomes.RAST.CDS.3238 or Carnobacterium_maltaromaticum_A40_bc84__testmultiplegenomes.RAST.CDS.3237)

66. Hypoxanthine ion-coupled transport (rxn05201_c0)
   H+ [extracellular_0] + HYXN [extracellular_0] ⇌ H+ [cytosol_0] + HYXN [cytosol_0]
   Genes: Carnobacterium_maltaromaticum_A40_bc84__testmultiplegenomes.RAST.CDS.1268 or (Carnobacterium_maltaromaticum_A40_bc84__testmultiplegenomes.RAST.CDS.3154 or Carnobacterium_maltaromaticum_A40_bc84__testmultiplegenomes.RAST.CDS.3155)

67. Crotono-betaine ABC transport (rxn05192_c0)
   H2O [cytosol_0] + ATP [cytosol_0] + crotonobetaine [extracellular_0] → ADP [cytosol_0] + Phosphate [cytosol_0] + H+ [cytosol_0] + crotonobetaine [cytosol_0]
   Genes: (Carnobacterium_maltaromaticum_A40_bc84__testmultiplegenomes.RAST.CDS.1630 or Carnobacterium_maltaromaticum_A40_bc84__testmultiplegenomes.RAST.CDS.1178 or Carnobacterium_maltaromaticum_A40_bc84__testmultiplegenomes.RAST.CDS.1631) and (Carnobacterium_maltaromaticum_A40_bc84__testmultiplegenomes.RAST.CDS.1178 or Carnobacterium_maltaromaticum_A40_bc84__testmultiplegenomes.RAST.CDS.1632) and (Carnobacterium_maltaromaticum_A40_bc84__testmultiplegenomes.RAST.CDS.1633 or Carnobacterium_maltaromaticum_A40_bc84__testmultiplegenomes.RAST.CDS.1180 or Carnobacterium_maltaromaticum_A40_bc84__testmultiplegenomes.RAST.CDS.1179)

68. nonpolar amino acid transporting ATPase (rxn05179_c0), EC 3.6.3.22
   H2O [cytosol_0] + ATP [cytosol_0] + L-Isoleucine [extracellular_0] → ADP [cytosol_0] + Phosphate [cytosol_0] + H+ [cytosol_0] + L-Isoleucine [cytosol_0]
   Genes: Carnobacterium_maltaromaticum_A40_bc84__testmultiplegenomes.RAST.CDS.986 or Carnobacterium_maltaromaticum_A40_bc84__testmultiplegenomes.RAST.CDS.987 or Carnobacterium_maltaromaticum_A40_bc84__testmultiplegenomes.RAST.CDS.983 or (Carnobacterium_maltaromaticum_A40_bc84__testmultiplegenomes.RAST.CDS.985 or Carnobacterium_maltaromaticum_A40_bc84__testmultiplegenomes.RAST.CDS.984) or Carnobacterium_maltaromaticum_A40_bc84__testmultiplegenomes.RAST.CDS.988

69. Branched chain amino acid:H+ symporter (Isoleucine) (rxn05244_c0)
   H+ [extracellular_0] + L-Isoleucine [extracellular_0] ⇌ L-Isoleucine [cytosol_0] + H+ [cytosol_0]
   Genes: unknown gene

70. Biotin ABC transporter (rxn05223_c0)
   H2O [cytosol_0] + ATP [cytosol_0] + BIOT [extracellular_0] → ADP [cytosol_0] + Phosphate [cytosol_0] + H+ [cytosol_0] + BIOT [cytosol_0]
   Genes: Carnobacterium_maltaromaticum_A40_bc84__testmultiplegenomes.RAST.CDS.3715

71. Biotin uptake (rxn09693_c0)
   H+ [extracellular_0] + BIOT [extracellular_0] ⇌ BIOT [cytosol_0] + H+ [cytosol_0]
   Genes: unknown gene

72. ABC type manganese permease complex (rxn05149_c0), EC 3.6.3.35, 3.A.1.15.-, 7.2.2.c
   H2O [cytosol_0] + ATP [cytosol_0] + Mn2+ [extracellular_0] → ADP [cytosol_0] + Phosphate [cytosol_0] + Mn2+ [cytosol_0] + H+ [cytosol_0]
   Genes: (Carnobacterium_maltaromaticum_A40_bc84__testmultiplegenomes.RAST.CDS.3658 or Carnobacterium_maltaromaticum_A40_bc84__testmultiplegenomes.RAST.CDS.3657) and (Carnobacterium_maltaromaticum_A40_bc84__testmultiplegenomes.RAST.CDS.3660 or Carnobacterium_maltaromaticum_A40_bc84__testmultiplegenomes.RAST.CDS.3659) and Carnobacterium_maltaromaticum_A40_bc84__testmultiplegenomes.RAST.CDS.3661

73. Uracil permease (rxn05197_c0), EC 2.A.40.-.-
   H+ [extracellular_0] + Uracil [extracellular_0] ⇌ H+ [cytosol_0] + Uracil [cytosol_0]
   Genes: Carnobacterium_maltaromaticum_A40_bc84__testmultiplegenomes.RAST.CDS.1962 or Carnobacterium_maltaromaticum_A40_bc84__testmultiplegenomes.RAST.CDS.1962

74. ATP phosphohydrolase polar amino acid importing (rxn05155_c0), EC 3.6.3.21, 7.4.2.1
   H2O [cytosol_0] + ATP [cytosol_0] + L-Glutamine [extracellular_0] → ADP [cytosol_0] + Phosphate [cytosol_0] + L-Glutamine [cytosol_0] + H+ [cytosol_0]
   Genes: (Carnobacterium_maltaromaticum_A40_bc84__testmultiplegenomes.RAST.CDS.1183 or Carnobacterium_maltaromaticum_A40_bc84__testmultiplegenomes.RAST.CDS.674 or Carnobacterium_maltaromaticum_A40_bc84__testmultiplegenomes.RAST.CDS.673 or Carnobacterium_maltaromaticum_A40_bc84__testmultiplegenomes.RAST.CDS.1184) or (Carnobacterium_maltaromaticum_A40_bc84__testmultiplegenomes.RAST.CDS.673 or Carnobacterium_maltaromaticum_A40_bc84__testmultiplegenomes.RAST.CDS.674)

75. L-glutamine reversible transport via proton symport (rxn09678_c0)
   H+ [extracellular_0] + L-Glutamine [extracellular_0] ⇌ H+ [cytosol_0] + L-Glutamine [cytosol_0]
   Genes: unknown gene

76. nonpolar amino acid transporting ATPase (rxn05168_c0), EC 3.6.3.22
   H2O [cytosol_0] + ATP [cytosol_0] + L-Valine [extracellular_0] → ADP [cytosol_0] + Phosphate [cytosol_0] + H+ [cytosol_0] + L-Valine [cytosol_0]
   Genes: Carnobacterium_maltaromaticum_A40_bc84__testmultiplegenomes.RAST.CDS.986 or Carnobacterium_maltaromaticum_A40_bc84__testmultiplegenomes.RAST.CDS.987 or Carnobacterium_maltaromaticum_A40_bc84__testmultiplegenomes.RAST.CDS.983 or (Carnobacterium_maltaromaticum_A40_bc84__testmultiplegenomes.RAST.CDS.984 or Carnobacterium_maltaromaticum_A40_bc84__testmultiplegenomes.RAST.CDS.985) or Carnobacterium_maltaromaticum_A40_bc84__testmultiplegenomes.RAST.CDS.988

77. L-valine transport in via proton symport (rxn05669_c0)
   L-Valine [extracellular_0] + H+ [extracellular_0] ⇌ L-Valine [cytosol_0] + H+ [cytosol_0]
   Genes: unknown gene

78. Methanol diffusion (rxn10570_c0)
   Methanol [extracellular_0] ⇌ Methanol [cytosol_0]
   Genes: unknown gene

79. Potassium uptake (rxn05206_c0), EC 1.A.1.-.-
   K+ [cytosol_0] → K+ [extracellular_0]
   Genes: Carnobacterium_maltaromaticum_A40_bc84__testmultiplegenomes.RAST.CDS.2487

80. Maltose permease MAL31 (rxn05605_c0), EC 2.A.56.-.-
   H+ [extracellular_0] + L-Malate [extracellular_0] ⇌ H+ [cytosol_0] + L-Malate [cytosol_0]
   Genes: Carnobacterium_maltaromaticum_A40_bc84__testmultiplegenomes.RAST.CDS.35 or Carnobacterium_maltaromaticum_A40_bc84__testmultiplegenomes.RAST.CDS.36

81. ATP phosphohydrolase (disaccharide-importing) (rxn18575_c0), EC 3.6.3.18
   H2O [cytosol_0] + ATP [cytosol_0] + Sucrose [extracellular_0] → ADP [cytosol_0] + Phosphate [cytosol_0] + H+ [cytosol_0] + Sucrose [cytosol_0]
   Genes: Carnobacterium_maltaromaticum_A40_bc84__testmultiplegenomes.RAST.CDS.4112 or Carnobacterium_maltaromaticum_A40_bc84__testmultiplegenomes.RAST.CDS.4113 or (Carnobacterium_maltaromaticum_A40_bc84__testmultiplegenomes.RAST.CDS.4110 or Carnobacterium_maltaromaticum_A40_bc84__testmultiplegenomes.RAST.CDS.4111)

82. TYRt6 (rxn05301_c0), EC 2.A.3.1.-
   H+ [extracellular_0] + L-Tyrosine [extracellular_0] ⇌ L-Tyrosine [cytosol_0] + H+ [cytosol_0]
   Genes: unknown gene

83. glycine transport in/out via proton symport (rxn05582_c0), EC 2.A.3.1.-
   Glycine [extracellular_0] + H+ [extracellular_0] ⇌ H+ [cytosol_0] + Glycine [cytosol_0]
   Genes: unknown gene

84. L-tryptophan transport in via proton symport (rxn05663_c0), EC 2.A.3.1.-
   H+ [extracellular_0] + L-Tryptophan [extracellular_0] ⇌ L-Tryptophan [cytosol_0] + H+ [cytosol_0]
   Genes: unknown gene

85. Nicotinate transport Plasma membrane (rxn05310_c0)
   Niacin [extracellular_0] ⇌ Niacin [cytosol_0]
   Genes: unknown gene

86. HISt2 (rxn05299_c0)
   L-Histidine [extracellular_0] + H+ [extracellular_0] ⇌ H+ [cytosol_0] + L-Histidine [cytosol_0]
   Genes: unknown gene

87. L lysine transport out via proton antiport reversible (rxn05305_c0)
   H+ [extracellular_0] + L-Lysine [cytosol_0] ⇌ H+ [cytosol_0] + L-Lysine [extracellular_0]
   Genes: unknown gene

88. Heme transport via ABC system (rxn05148_c0)
   Heme [extracellular_0] + ATP [cytosol_0] + H2O [cytosol_0] ⇌ ADP [cytosol_0] + H+ [cytosol_0] + Heme [cytosol_0] + Phosphate [cytosol_0]
   Genes: unknown gene

89. Pantothenate reversible transport via proton symport (rxn05308_c0)
   H+ [extracellular_0] + PAN [extracellular_0] ⇌ PAN [cytosol_0] + H+ [cytosol_0]
   Genes: unknown gene

90. SERt2 (rxn05307_c0), EC 2.A.42.-.-
   L-Serine [extracellular_0] + H+ [extracellular_0] ⇌ H+ [cytosol_0] + L-Serine [cytosol_0]
   Genes: unknown gene

91. THRt2 (rxn05300_c0)
   H+ [extracellular_0] + L-Threonine [extracellular_0] ⇌ L-Threonine [cytosol_0] + H+ [cytosol_0]
   Genes: unknown gene

92. L-alanine transport in via proton symport (rxn05496_c0)
   L-Alanine [extracellular_0] + H+ [extracellular_0] ⇌ H+ [cytosol_0] + L-Alanine [cytosol_0]
   Genes: unknown gene

93. L-proline transport in via proton symport (rxn05638_c0)
   H+ [extracellular_0] + L-Proline [extracellular_0] ⇌ H+ [cytosol_0] + L-Proline [cytosol_0]
   Genes: unknown gene

94. PHEt6 (rxn05306_c0), EC 2.A.3.1.-
   L-Phenylalanine [extracellular_0] + H+ [extracellular_0] ⇌ H+ [cytosol_0] + L-Phenylalanine [cytosol_0]
   Genes: unknown gene

95. Thiamine transporter (rxn09657_c0)
   H+ [extracellular_0] + Thiamin [extracellular_0] ⇌ H+ [cytosol_0] + Thiamin [cytosol_0]
   Genes: unknown gene

96. Cob(1)alamin transport via ABC system (periplasm) (rxn08192_c0), EC 3.6.3.33
   Cbl [extracellular_0] + H2O [cytosol_0] + ATP [cytosol_0] ⇌ H+ [cytosol_0] + ADP [cytosol_0] + Cbl [cytosol_0] + Phosphate [cytosol_0]
   Genes: unknown gene

97. L-asparagine transport in via proton symport (rxn05508_c0)
   H+ [extracellular_0] + L-Asparagine [extracellular_0] ⇌ L-Asparagine [cytosol_0] + H+ [cytosol_0]
   Genes: unknown gene

98. Pyridoxal transport (rxn12666_c0)
   Pyridoxal [extracellular_0] ⇌ Pyridoxal [cytosol_0]
   Genes: unknown gene

99. folate transport via proton simport (rxn05255_c0)
   Folate [extracellular_0] + H+ [extracellular_0] ⇌ H+ [cytosol_0] + Folate [cytosol_0]
   Genes: unknown gene

100. Aspartate-H+ symport (rxn05217_c0)
   L-Aspartate [extracellular_0] + H+ [extracellular_0] ⇌ H+ [cytosol_0] + L-Aspartate [cytosol_0]
   Genes: unknown gene

101. L-cysteine reversible transport via proton symport (rxn09690_c0)
   H+ [extracellular_0] + L-Cysteine [extracellular_0] ⇌ L-Cysteine [cytosol_0] + H+ [cytosol_0]
   Genes: unknown gene

102. S adenosylmethionine permease SAM3 (rxn09696_c0)
   H+ [extracellular_0] + S-Adenosyl-L-methionine [extracellular_0] ⇌ H+ [cytosol_0] + S-Adenosyl-L-methionine [cytosol_0]
   Genes: unknown gene

103. Transport of arabinose low affinity extracellular (rxn05499_c0)
   D-Arabinose [extracellular_0] → D-Arabinose [cytosol_0]
   Genes: unknown gene

104. Chlorideproton antiport (rxn08233_c0)
   H+ [cytosol_0] + 2 Cl- [extracellular_0] → H+ [extracellular_0] + 2 Cl- [cytosol_0]
   Genes: unknown gene

105. NADH dehydrogenase (demethylmenaquinone-8 & 2.8 protons) (rxn10124_c0), EC 1.6.5.3
   NAD [cytosol_0] + 2.8 H+ [extracellular_0] + 2-Demethylmenaquinol 8 [cytosol_0] → NADH [cytosol_0] + 2-Demethylmenaquinone 8 [cytosol_0] + 3.8 H+ [cytosol_0]
   Genes: unknown gene

106. calcium transport in/out via proton antiporter (rxn05514_c0), EC 2.A.19.-.-
   H+ [cytosol_0] + Ca2+ [extracellular_0] → Ca2+ [cytosol_0] + H+ [extracellular_0]
   Genes: unknown gene

107. 1,2 diacylglycerol transport via flipping (periplasm to cytoplasm, n-C18:0) (rxn07917_c0)
   1,2-Diacyl-sn-glycerol dioctadecanoyl [extracellular_0] → 1,2-Diacyl-sn-glycerol dioctadecanoyl [cytosol_0]
   Genes: unknown gene

108. GABA specific permease (rxn09702_c0)
   5-Aminolevulinate [extracellular_0] + H+ [extracellular_0] → 5-Aminolevulinate [cytosol_0] + H+ [cytosol_0]
   Genes: unknown gene

109. S-Adenosyl-L-homocysteine transporter (rxn13778_c0)
   S-Ribosylhomocysteine [cytosol_0] → S-Ribosylhomocysteine [extracellular_0]
   Genes: unknown gene

110. Tetradecanoate transport via proton symport (rxn10163_c0)
   H+ [extracellular_0] + Myristic acid [extracellular_0] → Myristic acid [cytosol_0] + H+ [cytosol_0]
   Genes: unknown gene

111. Copper transporting ATPase (rxn05528_c0), EC 3.6.3.-, 3.6.3.4, 3.A.3.-.-
   H2O [cytosol_0] + ATP [cytosol_0] + Cu2+ [cytosol_0] → ADP [cytosol_0] + Phosphate [cytosol_0] + Cu2+ [extracellular_0] + H+ [cytosol_0]
   Genes: Carnobacterium_maltaromaticum_A40_bc84__testmultiplegenomes.RAST.CDS.1643 or Carnobacterium_maltaromaticum_A40_bc84__testmultiplegenomes.RAST.CDS.1641 or Carnobacterium_maltaromaticum_A40_bc84__testmultiplegenomes.RAST.CDS.808 or Carnobacterium_maltaromaticum_A40_bc84__testmultiplegenomes.RAST.CDS.1642 or Carnobacterium_maltaromaticum_A40_bc84__testmultiplegenomes.RAST.CDS.2757 or Carnobacterium_maltaromaticum_A40_bc84__testmultiplegenomes.RAST.CDS.4068 or Carnobacterium_maltaromaticum_A40_bc84__testmultiplegenomes.RAST.CDS.3614 or Carnobacterium_maltaromaticum_A40_bc84__testmultiplegenomes.RAST.CDS.825

112. Copper transport via ABC system (rxn10481_c0)
   H2O [cytosol_0] + ATP [cytosol_0] + Cu2+ [extracellular_0] → ADP [cytosol_0] + Phosphate [cytosol_0] + Cu2+ [cytosol_0] + H+ [cytosol_0]
   Genes: Carnobacterium_maltaromaticum_A40_bc84__testmultiplegenomes.RAST.CDS.1642 or Carnobacterium_maltaromaticum_A40_bc84__testmultiplegenomes.RAST.CDS.808 or Carnobacterium_maltaromaticum_A40_bc84__testmultiplegenomes.RAST.CDS.1641 or Carnobacterium_maltaromaticum_A40_bc84__testmultiplegenomes.RAST.CDS.1643 or Carnobacterium_maltaromaticum_A40_bc84__testmultiplegenomes.RAST.CDS.2757 or Carnobacterium_maltaromaticum_A40_bc84__testmultiplegenomes.RAST.CDS.4068 or Carnobacterium_maltaromaticum_A40_bc84__testmultiplegenomes.RAST.CDS.3614 or Carnobacterium_maltaromaticum_A40_bc84__testmultiplegenomes.RAST.CDS.825

113. formate transport in via proton symport (rxn05559_c0)
   Formate [extracellular_0] + H+ [extracellular_0] ⇌ Formate [cytosol_0] + H+ [cytosol_0]
   Genes: Carnobacterium_maltaromaticum_A40_bc84__testmultiplegenomes.RAST.CDS.3297

114. TRANS-RXN-213.ce (rxn27362_c0)
   Formate [cytosol_0] + Oxalate [extracellular_0] ⇌ Formate [extracellular_0] + Oxalate [cytosol_0]
   Genes: Carnobacterium_maltaromaticum_A40_bc84__testmultiplegenomes.RAST.CDS.1017

115. Na plus glutamate symport (rxn05298_c0)
   L-Glutamate [extracellular_0] + Na+ [extracellular_0] ⇌ L-Glutamate [cytosol_0] + Na+ [cytosol_0]
   Genes: Carnobacterium_maltaromaticum_A40_bc84__testmultiplegenomes.RAST.CDS.1012 or Carnobacterium_maltaromaticum_A40_bc84__testmultiplegenomes.RAST.CDS.1233 or Carnobacterium_maltaromaticum_A40_bc84__testmultiplegenomes.RAST.CDS.1013

116. 4-aminobutyrate/glutamate antiport (periplasm) (rxn08628_c0)
   L-Glutamate [extracellular_0] + GABA [cytosol_0] ⇌ L-Glutamate [cytosol_0] + GABA [extracellular_0]
   Genes: Carnobacterium_maltaromaticum_A40_bc84__testmultiplegenomes.RAST.CDS.419 or Carnobacterium_maltaromaticum_A40_bc84__testmultiplegenomes.RAST.CDS.4148 or Carnobacterium_maltaromaticum_A40_bc84__testmultiplegenomes.RAST.CDS.420

117. GLUt2 (rxn05297_c0)
   L-Glutamate [cytosol_0] + H+ [cytosol_0] → H+ [extracellular_0] + L-Glutamate [extracellular_0]
   Genes: unknown gene

118. spermidine transport via ABC system (rxn05175_c0), EC 3.6.3.31
   H2O [cytosol_0] + ATP [cytosol_0] + Spermidine [extracellular_0] → ADP [cytosol_0] + Phosphate [cytosol_0] + H+ [cytosol_0] + Spermidine [cytosol_0]
   Genes: (Carnobacterium_maltaromaticum_A40_bc84__testmultiplegenomes.RAST.CDS.4015 or Carnobacterium_maltaromaticum_A40_bc84__testmultiplegenomes.RAST.CDS.468 or Carnobacterium_maltaromaticum_A40_bc84__testmultiplegenomes.RAST.CDS.4014) or (Carnobacterium_maltaromaticum_A40_bc84__testmultiplegenomes.RAST.CDS.4011 or Carnobacterium_maltaromaticum_A40_bc84__testmultiplegenomes.RAST.CDS.4012 or Carnobacterium_maltaromaticum_A40_bc84__testmultiplegenomes.RAST.CDS.469) or (Carnobacterium_maltaromaticum_A40_bc84__testmultiplegenomes.RAST.CDS.4013 or Carnobacterium_maltaromaticum_A40_bc84__testmultiplegenomes.RAST.CDS.466) or (Carnobacterium_maltaromaticum_A40_bc84__testmultiplegenomes.RAST.CDS.467 or Carnobacterium_maltaromaticum_A40_bc84__testmultiplegenomes.RAST.CDS.4016)

119. spermidine transport in via proton antiport (rxn05652_c0)
   H+ [extracellular_0] + Spermidine [cytosol_0] ⇌ H+ [cytosol_0] + Spermidine [extracellular_0]
   Genes: unknown gene

120. Mg2 plus importing ATPase (rxn08924_c0), EC 3.6.3.2, 7.2.2.m
   H2O [cytosol_0] + ATP [cytosol_0] + Mg [extracellular_0] → ADP [cytosol_0] + Phosphate [cytosol_0] + H+ [cytosol_0] + Mg [cytosol_0]
   Genes: unknown gene

121. magnesium transport in/out via permease (no H+) (rxn05616_c0), EC 1.A.35.-.-
   Mg [cytosol_0] ⇌ Mg [extracellular_0]
   Genes: Carnobacterium_maltaromaticum_A40_bc84__testmultiplegenomes.RAST.CDS.3859 or Carnobacterium_maltaromaticum_A40_bc84__testmultiplegenomes.RAST.CDS.2432 or Carnobacterium_maltaromaticum_A40_bc84__testmultiplegenomes.RAST.CDS.3860 or Carnobacterium_maltaromaticum_A40_bc84__testmultiplegenomes.RAST.CDS.128 or Carnobacterium_maltaromaticum_A40_bc84__testmultiplegenomes.RAST.CDS.2433